One subsystem of AGORA 1.03 Laribacter hongkongensis HLHK9, a genome-scale metabolic model of Laribacter hongkongensis HLHK9: 9 reactions and 7 genes.

reaction | equation | compartment | EC | gene rule | PMID
dihydrodipicolinate synthase | L-Aspartate 4-semialdehyde + pyruvate => 2,3-Dihydrodipicolinate + 2 H2O + H+ | cytosol | - | 557598.5.peg.679 | -
dihydrodipicolinate reductase (NADPH) | 2,3-Dihydrodipicolinate + H+ + NADPH => NADP+ + 2,3,4,5-Tetrahydrodipicolinate | cytosol | 1.3.1.26 | 557598.5.peg.1346 | -
tetrahydrodipicolinate succinylase | H2O + Succinyl-CoA + 2,3,4,5-Tetrahydrodipicolinate => CoA + N-Succinyl-2-L-amino-6-oxoheptanedioate | cytosol | 2.3.1.117 | 557598.5.peg.661 | -
succinyldiaminopimelate transaminase | 2-Oxoglutarate + N-Succinyl-LL-2,6-diaminoheptanedioate <=> L-glutamate(1-) + N-Succinyl-2-L-amino-6-oxoheptanedioate | cytosol | 2.6.1.17 | - | -
L-2-Amino-6-oxopimelate conversion to 2,3,4,5-Tetrahydrodipicolinate (spontaneous) | L-2-Amino-6-oxopimelate => H2O + H+ + 2,3,4,5-Tetrahydrodipicolinate | cytosol | - | - | -
succinyl-diaminopimelate desuccinylase | H2O + N-Succinyl-LL-2,6-diaminoheptanedioate => LL-2,6-Diaminoheptanedioate + Succinate | cytosol | 3.5.1.18 | 557598.5.peg.1813 | -
diaminopimelate epimerase | LL-2,6-Diaminoheptanedioate <=> meso-2,6-Diaminoheptanedioate | cytosol | 5.1.1.7 | 557598.5.peg.1743 | -
diaminopimelate decarboxylase | meso-2,6-Diaminoheptanedioate + H+ => CO2 + L-lysinium(1+) | cytosol | 4.1.1.20 | 557598.5.peg.21 | -
lysine decarboxylase | H+ + L-lysinium(1+) => 1,5-Diaminopentane + CO2 | cytosol | 4.1.1.18 | 557598.5.peg.991 | -

Subsystem: Lysine metabolism